Pathway: Metabolic pathways - Mycetohabitans rhizoxinica (part 6 of 7)
KEGG pathway brh01100
Organism: Mycetohabitans rhizoxinica (Prokaryotes > Bacteria > Betaproteobacteria > Mycetohabitans)
Genes are placed on KEGG's reference pathway by orthology. The organism may not use every step.

Further reactions:
  (R)-3-Hydroxybutanoyl-CoA <=> Poly-beta-hydroxybutyrate. n (R)-3-Hydroxybutanoyl-CoA <=> Poly-beta-hydroxybutyrate + n CoA (R04254, EC 2.3.1.304). Catalysed by poly[(R)-3-hydroxyalkanoate] polymerase subunit PhaC: RBRH_03711.
  Poly-beta-hydroxybutyrate <=> (R)-3-((R)-3-Hydroxybutanoyloxy)butanoate. Poly-beta-hydroxybutyrate + H2O <=> Poly[(R)-3-hydroxybutanoate]x + (R)-3-((R)-3-Hydroxybutanoyloxy)butanoate (R05118, EC 3.1.1.75). Catalysed by poly(3-hydroxybutyrate) depolymerase: RBRH_02458.
  3-Oxopropanoate <=> beta-Alanine. L-Alanine + 3-Oxopropanoate <=> Pyruvate + beta-Alanine (R00907, EC 2.6.1.18). Catalysed by beta-alanine--pyruvate transaminase: RBRH_00580, RBRH_02263.
  Propanoyl-CoA <=> 2-Methylacetoacetyl-CoA. Propanoyl-CoA + Acetyl-CoA <=> CoA + 2-Methylacetoacetyl-CoA (R00927, EC 2.3.1.16). Catalysed by acetyl-CoA acyltransferase: RBRH_02087.
  2,5-Dichloro-4-oxohex-2-enedioate <=> 2,5-Dichloro-carboxymethylenebut-2-en-4-olide. 2,5-Dichloro-carboxymethylenebut-2-en-4-olide + H2O <=> 2,5-Dichloro-4-oxohex-2-enedioate (R06835, EC 3.1.1.45). Catalysed by carboxymethylenebutenolidase: RBRH_01514, RBRH_02750.
  L-Glutamate <=> L-Glutamine. L-Glutamine + H2O <=> L-Glutamate + Ammonia (R00256, EC 3.5.1.2, 6.3.5.5). Catalysed by glutaminase: RBRH_01492; carbamoyl-phosphate synthase large subunit: RBRH_01106, RBRH_04015; carbamoyl-phosphate synthase small subunit: RBRH_01107.
  L-Glutamate <=> D-Glutamate (R00260, EC 5.1.1.3). Catalysed by glutamate racemase: RBRH_03931.
  2-Oxoglutarate <=> L-Glutamate. 2 L-Glutamate + NADP+ <=> L-Glutamine + 2-Oxoglutarate + NADPH + H+ (R00114, EC 1.4.1.13). Catalysed by glutamate synthase (NADPH) large chain: RBRH_02313; glutamate synthase (NADPH) small chain: RBRH_02312.
  L-Glutamate <=> (S)-1-Pyrroline-5-carboxylate. (S)-1-Pyrroline-5-carboxylate + NAD+ + 2 H2O <=> L-Glutamate + NADH + H+ (R00707, EC 1.2.1.88). Catalysed by RHH-type transcriptional regulator, proline utilization regulon repressor / proline dehydrogenase / delta 1-pyrroline-5-carboxylate dehydrogenase: RBRH_00839.
  2-Oxoglutarate <=> L-Glutamate. L-Glutamate + NAD+ + H2O <=> 2-Oxoglutarate + Ammonia + NADH + H+ (R00243, EC 1.4.1.3). Catalysed by glutamate dehydrogenase (NAD(P)+): RBRH_02080.
  L-erythro-4-Hydroxyglutamate <=> L-1-Pyrroline-3-hydroxy-5-carboxylate. L-1-Pyrroline-3-hydroxy-5-carboxylate + NAD+ + 2 H2O <=> L-erythro-4-Hydroxyglutamate + NADH + H+ (R04444, EC 1.2.1.88). Catalysed by RHH-type transcriptional regulator, proline utilization regulon repressor / proline dehydrogenase / delta 1-pyrroline-5-carboxylate dehydrogenase: RBRH_00839.
  L-erythro-4-Hydroxyglutamate <=> L-1-Pyrroline-3-hydroxy-5-carboxylate. L-1-Pyrroline-3-hydroxy-5-carboxylate + NADP+ + 2 H2O <=> L-erythro-4-Hydroxyglutamate + NADPH + H+ (R04445, EC 1.2.1.88). Catalysed by RHH-type transcriptional regulator, proline utilization regulon repressor / proline dehydrogenase / delta 1-pyrroline-5-carboxylate dehydrogenase: RBRH_00839.
  L-erythro-4-Hydroxyglutamate <=> L-4-Hydroxyglutamate semialdehyde. L-erythro-4-Hydroxyglutamate + NADH + H+ <=> L-4-Hydroxyglutamate semialdehyde + NAD+ + H2O (R05051, EC 1.2.1.88). Catalysed by RHH-type transcriptional regulator, proline utilization regulon repressor / proline dehydrogenase / delta 1-pyrroline-5-carboxylate dehydrogenase: RBRH_00839.
  Glyoxylate <=> Glycolate. Glycolate + Acceptor <=> Glyoxylate + Reduced acceptor (R00476, EC 1.1.99.14). Catalysed by glycolate dehydrogenase FAD-linked subunit: (EC, RBRH_01658; glycolate dehydrogenase FAD-binding subunit: RBRH_01659; glycolate dehydrogenase iron-sulfur subunit: RBRH_01660.
  Pyridoxine <=> Pyridoxine phosphate. Pyridoxine + Orthophosphate <=> Pyridoxine phosphate + H2O (R01911, EC 3.1.3.74). Catalysed by sugar-phosphatase / pyridoxal phosphatase: RBRH_00362.
  Glycine <=> L-2-Amino-3-oxobutanoic acid. Acetyl-CoA + Glycine <=> CoA + L-2-Amino-3-oxobutanoic acid (R00371, EC 2.3.1.29). Catalysed by glycine C-acetyltransferase: RBRH_02999.
  L-Threonine <=> L-2-Amino-3-oxobutanoic acid. L-Threonine + NAD+ <=> L-2-Amino-3-oxobutanoic acid + NADH + H+ (R01465, EC 1.1.1.103). Catalysed by threonine 3-dehydrogenase: RBRH_03000.
  L-Aspartate <=> D-Aspartate (R00491, EC 5.1.1.13). Catalysed by aspartate racemase: RBRH_01505.
  Acetate <=> Acetyl adenylate. ATP + Acetate <=> Diphosphate + Acetyl adenylate (R00316, EC 6.2.1.1). Catalysed by acetyl-CoA synthetase: RBRH_03924.
  Acetyl adenylate <=> Acetyl-CoA. Acetyl adenylate + CoA <=> AMP + Acetyl-CoA (R00236, EC 6.2.1.1). Catalysed by acetyl-CoA synthetase: RBRH_03924.
  Pyruvate <=> (R)-Lactate. (R)-Lactate + 2 Ferricytochrome c <=> Pyruvate + 2 Ferrocytochrome c + 2 H+ (R00197, EC 1.1.2.4). Catalysed by D-lactate dehydrogenase (cytochrome): (EC, RBRH_01657.
  Acetyl phosphate <=> Acetate. Acetyl phosphate + H2O <=> Acetate + Orthophosphate (R00317, EC 3.6.1.7). Catalysed by acylphosphatase: RBRH_03446.
  Pyruvate <=> Acetyl-CoA. Pyruvate + CoA + NAD+ <=> Acetyl-CoA + CO2 + NADH + H+ (R00209, EC 1.2.1.104). Catalysed by pyruvate dehydrogenase E1 component: RBRH_03816; dihydrolipoyl dehydrogenase: RBRH_03621, RBRH_03818; pyruvate dehydrogenase E2 component (dihydrolipoyllysine-residue acetyltransferase): RBRH_03513, RBRH_03817.
  Pyruvate <=> L-Cysteine. L-Cysteine + H2O <=> Hydrogen sulfide + Pyruvate + Ammonia (R00782, EC 4.4.1.13). Catalysed by cysteine-S-conjugate beta-lyase: RBRH_03704.
  L-Cystine <=> Thiocysteine. L-Cystine + H2O <=> Pyruvate + Ammonia + Thiocysteine (R02408, EC 4.4.1.13). Catalysed by cysteine-S-conjugate beta-lyase: RBRH_03704.
  D-Alanine <=> D-Alanyl-D-alanine. ATP + 2 D-Alanine <=> ADP + Orthophosphate + D-Alanyl-D-alanine (R01150, EC 6.3.2.4). Catalysed by D-alanine-D-alanine ligase: RBRH_03254.
  Pyruvate <=> Mercaptopyruvate. Mercaptopyruvate + Thioredoxin <=> Hydrogen sulfide + Pyruvate + Thioredoxin disulfide (R03105, EC 2.8.1.2). Catalysed by thiosulfate/3-mercaptopyruvate sulfurtransferase: RBRH_01167.
  L-Cysteine + [Enzyme]-cysteine <=> [Enzyme]-S-sulfanylcysteine. [Enzyme]-cysteine + L-Cysteine <=> [Enzyme]-S-sulfanylcysteine + L-Alanine (R07460, EC 2.8.1.7). Catalysed by cysteine desulfurase: RBRH_03826.
  Phosphoenolpyruvate <=> Pyruvate. Nucleoside triphosphate + Pyruvate <=> NDP + Phosphoenolpyruvate (R02320, EC 2.7.1.40). Catalysed by pyruvate kinase: RBRH_01311.
  Phosphoenolpyruvate <=> Enolpyruvoyl-2-diphospho-5'-guanosine. Phosphoenolpyruvate + GTP <=> Enolpyruvoyl-2-diphospho-5'-guanosine + Diphosphate (R12646, EC 2.7.7.105). Catalysed by 2-phospho-L-lactate/phosphoenolpyruvate guanylyltransferase: unnamed protein product.
  Enolpyruvoyl-2-diphospho-5'-guanosine <=> Dehydro coenzyme F420-0. Enolpyruvoyl-2-diphospho-5'-guanosine + 7,8-Didemethyl-8-hydroxy-5-deazariboflavin <=> GMP + Dehydro coenzyme F420-0 (R12648, EC 2.7.8.28). Catalysed by LPPG:FO 2-phospho-L-lactate transferase: RBRH_02552.
  Oxaloacetate <=> L-Aspartate. L-Aspartate + H2O + Oxygen <=> Oxaloacetate + Ammonia + Hydrogen peroxide (R00357, EC 1.4.3.16). Catalysed by L-aspartate oxidase: RBRH_00926.
  2-Oxoglutarate <=> Succinyl-CoA. 2-Oxoglutarate + CoA + NAD+ <=> Succinyl-CoA + CO2 + NADH + H+ (R08549, EC 1.2.1.105). Catalysed by 2-oxoglutarate dehydrogenase E1 component: RBRH_03624; dihydrolipoyl dehydrogenase: RBRH_03621, RBRH_03818; 2-oxoglutarate dehydrogenase E2 component (dihydrolipoamide succinyltransferase): RBRH_03623.
  D-Glutamate <=> D-Glutamine. D-Glutamine + H2O <=> D-Glutamate + Ammonia (R01579, EC 3.5.1.2). Catalysed by glutaminase: RBRH_01492.
  trans,trans-Farnesyl diphosphate <=> Squalene. 2 trans,trans-Farnesyl diphosphate + NADPH + H+ <=> Squalene + 2 Diphosphate + NADP+ (R06223, EC 2.5.1.21). Catalysed by farnesyl-diphosphate farnesyltransferase: RBRH_03907.
  Succinate semialdehyde <=> 2,4-Dihydroxyhept-2-enedioate. Succinate semialdehyde + Pyruvate <=> 2,4-Dihydroxyhept-2-enedioate (R01647, EC 4.1.2.52). Catalysed by 4-hydroxy-2-oxoheptanedioate aldolase: RBRH_00439.
  2-Methylpropanoyl-CoA <=> 2-Methylprop-2-enoyl-CoA. 2-Methylpropanoyl-CoA + Acceptor <=> 2-Methylprop-2-enoyl-CoA + Reduced acceptor (R02661, EC 1.3.8.7). Catalysed by acyl-CoA dehydrogenase: RBRH_00514, RBRH_03521.
  2-Methylprop-2-enoyl-CoA <=> (S)-3-Hydroxyisobutyryl-CoA. 2-Methylprop-2-enoyl-CoA + H2O <=> (S)-3-Hydroxyisobutyryl-CoA (R04224, EC 4.2.1.17). Catalysed by enoyl-CoA hydratase: RBRH_02373.
  (S)-Methylmalonate semialdehyde <=> Propanoyl-CoA. (S)-Methylmalonate semialdehyde + CoA + NAD+ <=> Propanoyl-CoA + CO2 + NADH + H+ (R00935, EC 1.2.1.27). Catalysed by malonate-semialdehyde dehydrogenase (acetylating) / methylmalonate-semialdehyde dehydrogenase: RBRH_03912.
  (S)-Methylmalonate semialdehyde <=> L-3-Aminoisobutanoate. L-Alanine + (S)-Methylmalonate semialdehyde <=> Pyruvate + L-3-Aminoisobutanoate (R04187, EC 2.6.1.18). Catalysed by beta-alanine--pyruvate transaminase: RBRH_00580, RBRH_02263.
  D-Phenylalanine <=> Phenylpyruvate. D-Phenylalanine + H2O + Quinone <=> Phenylpyruvate + Ammonia + Hydroquinone (R01374, EC 1.4.5.1). Catalysed by D-amino-acid dehydrogenase: RBRH_01733.
  3-Fumarylpyruvate <=> Fumarate + Pyruvate. 3-Fumarylpyruvate + H2O <=> Fumarate + Pyruvate (R01085, EC 3.7.1.20). Catalysed by fumarylpyruvate hydrolase: RBRH_02159.
  Itaconate <=> Itaconyl-CoA. ATP + Itaconate + CoA <=> ADP + Orthophosphate + Itaconyl-CoA (R02404, EC 6.2.1.5). Catalysed by succinyl-CoA synthetase alpha subunit: RBRH_01237; succinyl-CoA synthetase beta subunit: RBRH_01238, RBRH_01974.
  2-Aminomuconate <=> gamma-Oxalocrotonate. 2-Aminomuconate + H2O <=> gamma-Oxalocrotonate + Ammonia (R03887, EC 3.5.99.5). Catalysed by 2-aminomuconate deaminase: RBRH_03004.
  GTP <=> Guanosine 3'-diphosphate 5'-triphosphate. ATP + GTP <=> AMP + Guanosine 3'-diphosphate 5'-triphosphate (R00429, EC 2.7.6.5). Catalysed by GTP pyrophosphokinase: RBRH_02966; GTP diphosphokinase / guanosine-3',5'-bis(diphosphate) 3'-diphosphatase: RBRH_01008.
  Guanosine 3'-diphosphate 5'-triphosphate <=> Guanosine 3',5'-bis(diphosphate). Guanosine 3'-diphosphate 5'-triphosphate + H2O <=> Guanosine 3',5'-bis(diphosphate) + Orthophosphate (R03409, EC 3.6.1.11, 3.6.1.40). Catalysed by exopolyphosphatase / guanosine-5'-triphosphate,3'-diphosphate pyrophosphatase: RBRH_01089.
  Guanosine 3',5'-bis(diphosphate) <=> GDP. Guanosine 3',5'-bis(diphosphate) + H2O <=> GDP + Diphosphate (R00336, EC 3.1.7.2). Catalysed by GTP diphosphokinase / guanosine-3',5'-bis(diphosphate) 3'-diphosphatase: RBRH_01008.
  GDP <=> GTP. GTP + Pyruvate <=> GDP + Phosphoenolpyruvate (R00430, EC 2.7.1.40). Catalysed by pyruvate kinase: RBRH_01311.
  Guanine <=> GMP. GMP + Diphosphate <=> Guanine + 5-Phospho-alpha-D-ribose 1-diphosphate (R01229, EC 2.4.2.8). Catalysed by hypoxanthine phosphoribosyltransferase: RBRH_03224.
  Xanthine <=> Xanthosine 5'-phosphate. Xanthosine 5'-phosphate + Diphosphate <=> Xanthine + 5-Phospho-alpha-D-ribose 1-diphosphate (R02142, EC 2.4.2.8). Catalysed by hypoxanthine phosphoribosyltransferase: RBRH_03224.
  Xanthosine 5'-phosphate <=> Xanthosine. Xanthosine 5'-phosphate + H2O <=> Xanthosine + Orthophosphate (R02719, EC 3.1.3.5). Catalysed by 5'/3'-nucleotidase: RBRH_03744.
  dGTP <=> dGMP. dGTP + H2O <=> dGMP + Diphosphate (R01855, EC 3.6.1.-). Catalysed by XTP/dITP diphosphohydrolase: RBRH_01014.
  dGTP <=> Deoxyguanosine. dGTP + H2O <=> Deoxyguanosine + Triphosphate (R01856, EC 3.1.5.1). Catalysed by dGTPase: RBRH_02323.
  Deoxyguanosine <=> dGMP. dGMP + H2O <=> Deoxyguanosine + Orthophosphate (R01968, EC 3.1.3.5). Catalysed by 5'/3'-nucleotidase: RBRH_03744.
  Dihydrofolate <=> Folate. Dihydrofolate + NAD+ <=> Folate + NADH + H+ (R02235, EC 1.5.1.3). Catalysed by dihydrofolate reductase: RBRH_01754.
  Folate <=> Tetrahydrofolate. Tetrahydrofolate + 2 NAD+ <=> Folate + 2 NADH + 2 H+ (R00937, EC 1.5.1.3). Catalysed by dihydrofolate reductase: RBRH_01754.
  Tetrahydrofolate <=> 10-Formyltetrahydrofolate. 10-Formyltetrahydrofolate + H2O <=> Formate + Tetrahydrofolate (R00944, EC 3.5.1.10). Catalysed by formyltetrahydrofolate deformylase: RBRH_02125.
  Tetrahydrofolate <=> 10-Formyltetrahydrofolate. L-Methionyl-tRNA + 10-Formyltetrahydrofolate <=> Tetrahydrofolate + N-Formylmethionyl-tRNA (R03940, EC 2.1.2.9). Catalysed by methionyl-tRNA formyltransferase: RBRH_01268, RBRH_03681.
  Tetrahydrofolate <=> 5,10-Methenyltetrahydrofolate. 5'-Phosphoribosylglycinamide + 5,10-Methenyltetrahydrofolate + H2O <=> 5'-Phosphoribosyl-N-formylglycinamide + Tetrahydrofolate (R04326, EC 2.1.2.2). Catalysed by phosphoribosylglycinamide formyltransferase 1: RBRH_00933.
  Folate <=> Tetrahydrofolate. Tetrahydrofolate + 2 NADP+ <=> Folate + 2 NADPH + 2 H+ (R00940, EC 1.5.1.3). Catalysed by dihydrofolate reductase: RBRH_01754.
  Dihydrofolate <=> Folate. Dihydrofolate + NADP+ <=> Folate + NADPH + H+ (R02236, EC 1.5.1.3). Catalysed by dihydrofolate reductase: RBRH_01754.
  Thiosulfate <=> Sulfite. Thiosulfate + Cyanide ion <=> Sulfite + Thiocyanate (R01931, EC 2.8.1.1). Catalysed by thiosulfate/3-mercaptopyruvate sulfurtransferase: RBRH_01167.
  P1,P4-Bis(5'-adenosyl)tetraphosphate <=> ADP. P1,P4-Bis(5'-adenosyl)tetraphosphate + H2O <=> 2 ADP (R00125, EC 3.6.1.41). Catalysed by bis(5'-nucleosyl)-tetraphosphatase (symmetrical): RBRH_01474.
  AMP <=> Adenine. AMP + H2O <=> Adenine + D-Ribose 5-phosphate (R00182, EC 3.2.2.4). Catalysed by AMP nucleosidase: RBRH_01052.
  AMP <=> Adenosine. ATP + Adenosine <=> ADP + AMP (R00185, EC 2.7.1.20). Catalysed by adenosine kinase: RBRH_03213.
  Adenosine <=> Adenine. Adenosine + Orthophosphate <=> Adenine + alpha-D-Ribose 1-phosphate (R01561, EC 2.4.2.1). Catalysed by purine-nucleoside/S-methyl-5'-thioadenosine phosphorylase / adenosine deaminase: RBRH_03712.
  AMP <=> Adenine. AMP + Diphosphate <=> Adenine + 5-Phospho-alpha-D-ribose 1-diphosphate (R00190, EC 2.4.2.7). Catalysed by adenine phosphoribosyltransferase: RBRH_02129.
  dATP <=> dADP. dATP + Pyruvate <=> dADP + Phosphoenolpyruvate (R01138, EC 2.7.1.40). Catalysed by pyruvate kinase: RBRH_01311.
  dADP <=> dAMP. ATP + dAMP <=> ADP + dADP (R01547, EC 2.7.4.3). Catalysed by adenylate kinase: RBRH_03279.
  dAMP <=> Deoxyadenosine. dAMP + H2O <=> Deoxyadenosine + Orthophosphate (R02088, EC 3.1.3.5). Catalysed by 5'/3'-nucleotidase: RBRH_03744.
  Cob(I)yrinate a,c diamide <=> Adenosyl cobyrinate a,c diamide. Cob(I)yrinate a,c diamide + ATP <=> Adenosyl cobyrinate a,c diamide + Triphosphate (R05220, EC 2.5.1.17). Catalysed by cob(I)alamin adenosyltransferase: RBRH_01656.
  1-(5'-Phosphoribosyl)-5-amino-4-imidazolecarboxamide <=> 5-Amino-4-imidazolecarboxyamide. 1-(5'-Phosphoribosyl)-5-amino-4-imidazolecarboxamide + Diphosphate <=> 5-Amino-4-imidazolecarboxyamide + 5-Phospho-alpha-D-ribose 1-diphosphate (R04378, EC 2.4.2.7). Catalysed by adenine phosphoribosyltransferase: RBRH_02129.
  Hypoxanthine <=> Adenine. Adenine + H2O <=> Hypoxanthine + Ammonia (R01244, EC 3.5.4.2). Catalysed by adenine deaminase: RBRH_00079.
  IMP <=> Hypoxanthine. IMP + Diphosphate <=> Hypoxanthine + 5-Phospho-alpha-D-ribose 1-diphosphate (R01132, EC 2.4.2.8). Catalysed by hypoxanthine phosphoribosyltransferase: RBRH_03224.
  Dimethylallyl diphosphate <=> tRNA containing 6-isopentenyladenosine. Dimethylallyl diphosphate + tRNA adenine <=> Diphosphate + tRNA containing 6-isopentenyladenosine (R01122, EC 2.5.1.75). Catalysed by tRNA dimethylallyltransferase: RBRH_01633.
  3-Methyl-2-oxobutanoic acid <=> L-Valine. L-Valine + Pyruvate <=> 3-Methyl-2-oxobutanoic acid + L-Alanine (R01215, EC 2.6.1.66). Catalysed by alanine-synthesizing transaminase: RBRH_03675.
  D-Fructose 1-phosphate <=> Glycerone phosphate. D-Fructose 1-phosphate <=> Glycerone phosphate + D-Glyceraldehyde (R02568, EC 4.1.2.13). Catalysed by fructose-bisphosphate aldolase, class II: RBRH_01310.
  D-Mannose <=> D-Mannose 6-phosphate. Protein N(pi)-phospho-L-histidine + D-Mannose <=> Protein histidine + D-Mannose 6-phosphate (R02630, EC 2.7.1.191). Catalysed by mannose PTS system EIIA component: RBRH_02203.
  beta-D-Glucose <=> beta-D-Glucose 6-phosphate. ATP + beta-D-Glucose <=> ADP + beta-D-Glucose 6-phosphate (R01600, EC 2.7.1.2). Catalysed by glucokinase: RBRH_01407.
  CTP <=> CMP. CTP + H2O <=> CMP + Diphosphate (R00515, EC 3.6.1.-). Catalysed by nucleoside triphosphate pyrophosphatase: RBRH_02482.
  CMP <=> Cytidine. CMP + H2O <=> Cytidine + Orthophosphate (R00511, EC 3.1.3.5). Catalysed by 5'/3'-nucleotidase: RBRH_03744.
  Uracil <=> Cytosine. Cytosine + H2O <=> Uracil + Ammonia (R00974, EC 3.5.4.1). Catalysed by cytosine/creatinine deaminase: RBRH_03808.
  CDP <=> CMP. ATP + CMP <=> ADP + CDP (R00512, EC 2.7.4.25). Catalysed by CMP/dCMP kinase: RBRH_01716.
  dCTP <=> dUTP. dCTP + H2O <=> dUTP + Ammonia (R02325, EC 3.5.4.13). Catalysed by dCTP deaminase: RBRH_03123.
  dUDP <=> dUMP. ATP + dUMP <=> ADP + dUDP (R02098, EC 2.7.4.9). Catalysed by dTMP kinase: RBRH_01583.
  L-Serine <=> Dehydroalanine. L-Serine <=> Dehydroalanine + H2O (R00590, EC 4.3.1.17). Catalysed by L-serine dehydratase: RBRH_00841.
  L-Serine <=> 5,10-Methylenetetrahydromethanopterin. L-Serine + 5,6,7,8-Tetrahydromethanopterin <=> 5,10-Methylenetetrahydromethanopterin + Glycine + H2O (R09099, EC 2.1.2.1). Catalysed by glycine hydroxymethyltransferase: RBRH_01534.
  Chitin <=> N-Acetyl-D-glucosamine. Chitin + H2O <=> N-Acetyl-D-glucosamine + Chitin (R01206, EC 3.2.1.14). Catalysed by chitinase: RBRH_02666.
  N-Acetyl-D-glucosamine <=> N-Acetyl-alpha-D-glucosamine 1-phosphate. N-Acetyl-D-glucosamine + ATP <=> N-Acetyl-alpha-D-glucosamine 1-phosphate + ADP (R08968, EC 2.7.1.162, 2.7.1.-). Catalysed by N-acetylmuramate 1-kinase: RBRH_02055.
  Chitosan <=> D-Glucosaminide. Chitosan + H2O <=> D-Glucosaminide + Chitosan (R02833, EC 3.2.1.132). Catalysed by chitosanase: RBRH_02856.
  Chitin <=> Chitobiose. Chitin + H2O <=> Chitobiose + Chitin (R02334, EC 3.2.1.14). Catalysed by chitinase: RBRH_02666.
  Chitobiose <=> N-Acetyl-D-glucosamine. Chitobiose + H2O <=> 2 N-Acetyl-D-glucosamine (R00022, EC 3.2.1.52). Catalysed by beta-N-acetylhexosaminidase: RBRH_02441.
  Uroporphyrinogen I <=> Coproporphyrinogen I. Uroporphyrinogen I <=> Coproporphyrinogen I + 4 CO2 (R04972, EC 4.1.1.37). Catalysed by uroporphyrinogen decarboxylase: RBRH_00831.
  Heme <=> Heme O. Heme + H2O + trans,trans-Farnesyl diphosphate <=> Heme O + Diphosphate (R07411, EC 2.5.1.141). Catalysed by heme o synthase: RBRH_02178.
  Heme O <=> Heme A. Heme O + H2O + 2 Acceptor <=> Heme A + 2 Reduced acceptor (R07412, EC 1.17.99.9). Catalysed by heme a synthase: RBRH_02179.
  Hydroxyproline <=> L-1-Pyrroline-3-hydroxy-5-carboxylate. Hydroxyproline + NAD+ <=> L-1-Pyrroline-3-hydroxy-5-carboxylate + NADH + H+ (R03291, EC 1.5.1.2). Catalysed by pyrroline-5-carboxylate reductase: RBRH_01662.
  Hydroxyproline <=> L-1-Pyrroline-3-hydroxy-5-carboxylate. Hydroxyproline + NADP+ <=> L-1-Pyrroline-3-hydroxy-5-carboxylate + NADPH + H+ (R03293, EC 1.5.1.2). Catalysed by pyrroline-5-carboxylate reductase: RBRH_01662.
  alpha-D-Ribose 1-phosphate <=> D-Ribose 5-phosphate (R01057, EC 5.4.2.2). Catalysed by phosphomannomutase / phosphoglucomutase: manB.
  UMP <=> UTP. UTP + H2O <=> UMP + Diphosphate (R00662, EC 3.6.1.-). Catalysed by nucleoside triphosphate pyrophosphatase: RBRH_02482.
  UMP <=> Uridine. UMP + H2O <=> Uridine + Orthophosphate (R00963, EC 3.1.3.5). Catalysed by 5'/3'-nucleotidase: RBRH_03744.
  UMP <=> Uracil. UMP + Diphosphate <=> Uracil + 5-Phospho-alpha-D-ribose 1-diphosphate (R00966, EC 2.4.2.9). Catalysed by uracil phosphoribosyltransferase: RBRH_02490; pyrimidine operon attenuation protein / uracil phosphoribosyltransferase: RBRH_01479.
  Thiamin diphosphate <=> Thiamin monophosphate. Thiamin diphosphate + H2O <=> Thiamin monophosphate + Orthophosphate (R00615, EC 3.6.1.-). Catalysed by ribosome biogenesis GTPase / thiamine phosphate phosphatase: RBRH_01746.
  Thiamin diphosphate <=> Thiamin triphosphate. Thiamin diphosphate + ADP <=> Thiamin triphosphate + AMP (R11319, EC 2.7.4.3). Catalysed by adenylate kinase: RBRH_03279.
  Inositol 1-phosphate <=> myo-Inositol. Inositol 1-phosphate + H2O <=> myo-Inositol + Orthophosphate (R01185, EC 3.1.3.25). Catalysed by myo-inositol-1(or 4)-monophosphatase: RBRH_03967.
  Menaquinone <=> Menaquinol. Menaquinone + H+ + NADH <=> Menaquinol + NAD+ (R02964, EC 1.6.5.2). Catalysed by NAD(P)H dehydrogenase (quinone): RBRH_02696, RBRH_02951.
  2-Polyprenyl-6-methoxyphenol <=> 2-Polyprenyl-6-methoxy-1,4-benzoquinone. 2-Polyprenyl-6-methoxyphenol + Oxygen <=> 2-Polyprenyl-6-methoxy-1,4-benzoquinone + H2O (R08773, EC 1.14.13.-). Catalysed by 2-octaprenyl-6-methoxyphenol hydroxylase: RBRH_02057.
  2-Polyprenyl-6-methoxy-1,4-benzoquinone <=> 2-Polyprenyl-3-methyl-6-methoxy-1,4-benzoquinone. 2-Polyprenyl-6-methoxy-1,4-benzoquinone + S-Adenosyl-L-methionine <=> 2-Polyprenyl-3-methyl-6-methoxy-1,4-benzoquinone + S-Adenosyl-L-homocysteine (R08774). Catalysed by demethylmenaquinone methyltransferase / 2-methoxy-6-polyprenyl-1,4-benzoquinol methylase: RBRH_02102.
  2-Polyprenyl-3-methyl-6-methoxy-1,4-benzoquinone <=> 2-Polyprenyl-3-methyl-5-hydroxy-6-methoxy-1,4-benzoquinone. 2-Polyprenyl-3-methyl-6-methoxy-1,4-benzoquinone + Reduced acceptor + Oxygen <=> 2-Polyprenyl-3-methyl-5-hydroxy-6-methoxy-1,4-benzoquinone + Acceptor + H2O (R08775, EC 1.14.13.-). Catalysed by 3-demethoxyubiquinol 3-hydroxylase: RBRH_03267.
  Links Ubiquinol and Ubiquinone. 2 Ubiquinol + Oxygen + 4 H+ <=> 2 Ubiquinone + 2 H2O + 4 H+ (R11325, EC 7.1.1.7). Catalysed by cytochrome bd ubiquinol oxidase subunit I: RBRH_02170, RBRH_03031; cytochrome bd ubiquinol oxidase subunit II: RBRH_02171, RBRH_03032.
  meso-2,6-Diaminoheptanedioate <=> UDP-N-acetylmuramoyl-L-alanyl-gamma-D-glutamyl-meso-2,6-diaminopimelate. ATP + UDP-N-acetylmuramoyl-L-alanyl-D-glutamate + meso-2,6-Diaminoheptanedioate <=> ADP + Orthophosphate + UDP-N-acetylmuramoyl-L-alanyl-gamma-D-glutamyl-meso-2,6-diaminopimelate (R02788, EC 6.3.2.13). Catalysed by UDP-N-acetylmuramoyl-L-alanyl-D-glutamate--2,6-diaminopimelate ligase: RBRH_03261.
  UDP-N-acetylmuramoyl-L-alanyl-gamma-D-glutamyl-meso-2,6-diaminopimelate <=> UDP-N-acetylmuramoyl-L-alanyl-D-glutamyl-6-carboxy-L-lysyl-D-alanyl-D-alanine. ATP + UDP-N-acetylmuramoyl-L-alanyl-gamma-D-glutamyl-meso-2,6-diaminopimelate + D-Alanyl-D-alanine <=> ADP + Orthophosphate + UDP-N-acetylmuramoyl-L-alanyl-D-glutamyl-6-carboxy-L-lysyl-D-alanyl-D-alanine (R04617, EC 6.3.2.10). Catalysed by UDP-N-acetylmuramoyl-tripeptide--D-alanyl-D-alanine ligase: RBRH_03260.
  UDP-N-acetylmuramoyl-L-alanyl-D-glutamyl-6-carboxy-L-lysyl-D-alanyl-D-alanine <=> Undecaprenyl-diphospho-N-acetylmuramoyl-L-alanyl-D-glutamyl-meso-2,6-diaminopimeloyl-D-alanyl-D-alanine. UDP-N-acetylmuramoyl-L-alanyl-D-glutamyl-6-carboxy-L-lysyl-D-alanyl-D-alanine + di-trans,poly-cis-Undecaprenyl phosphate <=> UMP + Undecaprenyl-diphospho-N-acetylmuramoyl-L-alanyl-D-glutamyl-meso-2,6-diaminopimeloyl-D-alanyl-D-alanine (R05630, EC 2.7.8.13). Catalysed by phospho-N-acetylmuramoyl-pentapeptide-transferase: RBRH_03259.
  Undecaprenyl-diphospho-N-acetylmuramoyl-L-alanyl-D-glutamyl-meso-2,6-diaminopimeloyl-D-alanyl-D-alanine <=> Undecaprenyl-diphospho-N-acetylmuramoyl-(N-acetylglucosamine)-L-alanyl-D-glutamyl-meso-2,6-diaminopimeloyl-D-alanyl-D-alanine. Undecaprenyl-diphospho-N-acetylmuramoyl-L-alanyl-D-glutamyl-meso-2,6-diaminopimeloyl-D-alanyl-D-alanine + UDP-N-acetyl-alpha-D-glucosamine <=> Undecaprenyl-diphospho-N-acetylmuramoyl-(N-acetylglucosamine)-L-alanyl-D-glutamyl-meso-2,6-diaminopimeloyl-D-alanyl-D-alanine + UDP (R05032, EC 2.4.1.227). Catalysed by UDP-N-acetylglucosamine--N-acetylmuramyl-(pentapeptide) pyrophosphoryl-undecaprenol N-acetylglucosamine transferase: RBRH_03256.
  UDP-glucose <=> alpha,alpha'-Trehalose 6-phosphate. UDP-glucose + alpha-D-Glucose 6-phosphate <=> UDP + alpha,alpha'-Trehalose 6-phosphate (R02737, EC 2.4.1.15). Catalysed by trehalose 6-phosphate synthase: RBRH_01389, RBRH_01576, RBRH_02429.
  alpha,alpha'-Trehalose 6-phosphate <=> alpha,alpha-Trehalose. alpha,alpha'-Trehalose 6-phosphate + H2O <=> alpha,alpha-Trehalose + Orthophosphate (R02778, EC 3.1.3.12). Catalysed by trehalose 6-phosphate phosphatase: RBRH_02430.
  O-Succinyl-L-homoserine <=> L-Homocysteine. O-Succinyl-L-homoserine + Hydrogen sulfide <=> L-Homocysteine + Succinate (R01288, EC 2.5.1.-). Catalysed by O-succinylhomoserine sulfhydrylase: RBRH_00193.
  Benzoyl-CoA <=> Benzoate. ATP + Benzoate + CoA <=> AMP + Diphosphate + Benzoyl-CoA (R01422, EC 6.2.1.25). Catalysed by benzoate-CoA ligase: RBRH_00494.
  Phenylacetyl-CoA <=> Phenylacetic acid. Phenylacetyl-CoA + H2O <=> Phenylacetic acid + CoA (R09840, EC 3.1.2.-). Catalysed by acyl-CoA thioesterase: RBRH_02377.
  Nicotinate D-ribonucleotide <=> Nicotinate. Nicotinate D-ribonucleotide + Diphosphate + ADP + Orthophosphate <=> Nicotinate + 5-Phospho-alpha-D-ribose 1-diphosphate + ATP + H2O + H+ (R01724, EC 6.3.4.21). Catalysed by nicotinate phosphoribosyltransferase: RBRH_02591.
  Nicotinate D-ribonucleotide <=> Nicotinate D-ribonucleoside. Nicotinate D-ribonucleotide + H2O <=> Nicotinate D-ribonucleoside + Orthophosphate (R03346, EC 3.1.3.5). Catalysed by 5'/3'-nucleotidase: RBRH_03744.
  NAD+ <=> NADP+. ATP + NAD+ <=> ADP + NADP+ (R00104, EC 2.7.1.23). Catalysed by NAD+ kinase: RBRH_01648.
  dGDP <=> dGTP. dGTP + Pyruvate <=> dGDP + Phosphoenolpyruvate (R01858, EC 2.7.1.40). Catalysed by pyruvate kinase: RBRH_01311.
  dGDP <=> dGMP. ATP + dGMP <=> ADP + dGDP (R02090, EC 2.7.4.8). Catalysed by guanylate kinase: RBRH_01010.
  dCDP <=> dCMP. ATP + dCMP <=> ADP + dCDP (R01665, EC 2.7.4.25). Catalysed by CMP/dCMP kinase: RBRH_01716.
  L-Alanine <=> D-Alanine (R00401, EC 5.1.1.1). Catalysed by alanine racemase: RBRH_00324.
  Formate <=> CO2. Formate + NAD+ <=> H+ + CO2 + NADH (R00519, EC 1.17.1.9). Catalysed by formate dehydrogenase major subunit: RBRH_00069; formate dehydrogenase iron-sulfur subunit: RBRH_00068; formate dehydrogenase subunit delta: RBRH_00070; formate dehydrogenase subunit gamma: RBRH_00067.
  Indole <=> L-Tryptophan. L-Serine + Indole <=> L-Tryptophan + H2O (R00674, EC 4.2.1.20). Catalysed by tryptophan synthase alpha chain: RBRH_00187; tryptophan synthase beta chain: RBRH_00185.
  Pyridoxal phosphate <=> Pyridoxamine phosphate. Pyridoxamine phosphate + H2O + Oxygen <=> Pyridoxal phosphate + Ammonia + Hydrogen peroxide (R00277, EC 1.4.3.5). Catalysed by pyridoxamine 5'-phosphate oxidase: RBRH_01081.
  D-Gluconic acid <=> 6-Phospho-D-gluconate. ATP + D-Gluconic acid <=> ADP + 6-Phospho-D-gluconate (R01737, EC 2.7.1.12). Catalysed by gluconokinase: RBRH_01682.
  dTTP <=> dTMP. dTTP + H2O <=> dTMP + Diphosphate (R11323, EC 3.6.1.-). Catalysed by nucleoside triphosphate pyrophosphatase: RBRH_02482.
